One subsystem of SRR9220508.asm1 (Gibbons-Lab/2021_microbiome_course_data), a genome-scale metabolic model of an organism or community that the file does not name: 4 reactions and 3 genes.
The model file names no subsystems; reactions are grouped by the subsystem or pathway that their identifiers have in BiGG, VMH, KEGG or MetaCyc, so a group may be only a fragment of its pathway.

reaction | equation | compartment | EC | gene rule | PMID
Dehydrogluconokinase | 2-Dehydro-D-gluconate + ATP + 2 H+ → 6-Phospho-2-dehydro-D-gluconate + ADP | cytosol | 2.7.1.13 | k141_132_4 | -
Phosphogluconate 2 dehydrogenase | 6-Phospho-2-dehydro-D-gluconate + NADPH ⇌ 6-Phospho-D-gluconate + 2 H+ + NADP+ | cytosol | 1.1.1.43 | k141_150_50 | -
Gluconate 2 dehydrogenase  periplasm | D-Gluconate [periplasm] + Ubiquinone-8 [cytosol] ⇌ 2-Dehydro-D-gluconate [periplasm] + Ubiquinol-8 [cytosol] | several | - | - | -
PDH2 | CoA + FMN C17H19N4O9P + H+ + Pyruvate → Acetyl-CoA + CO2 + Reduced FMN | cytosol | - | k141_144_11 | -

Subsystem: Glycolysis